One subsystem of The Consensus Genome-Scale Metabolic Model of Yeast (hongzhonglu/digital_cell_course), a genome-scale metabolic model of Saccharomyces cerevisiae S288C: 54 reactions and 32 genes.

- ATP => 3',5'-cyclic AMP + diphosphate in the cytoplasm. adenylate cyclase (EC 4.6.1.1), encoded by CYR1.
- AMP + ATP => 2 ADP in the cytoplasm. adenylate kinase (EC 2.7.4.3), encoded by FAP7 or ADK1.
- ATP + GDP => ADP + GTP in the cytoplasm. nucleoside diphosphate kinase (EC 2.7.4.6), encoded by YNK1.
- GDP + H2O => GMP + H+ + phosphate in the Golgi. nucleoside-diphosphatase (GDP), Golgi (EC 3.6.1.42), encoded by GDA1.
- H2O + L-glutamine + PRPP => 5-phosphoribosylamine + diphosphate + L-glutamate in the cytoplasm. phosphoribosylpyrophosphate amidotransferase (EC 2.4.2.14), encoded by ADE4.
- 5-phosphoribosylamine + ATP + L-glycine => 5-phospho-ribosyl-glycineamide + ADP + H+ + phosphate in the cytoplasm. phosphoribosylglycinamidine synthetase (EC 6.3.3.1, 6.3.4.13), encoded by ADE57.
- 10-formyl-THF + 5-phospho-ribosyl-glycineamide => 5'-phosphoribosyl-N-formylglycineamide + H+ + THF in the cytoplasm. glycinamide ribotide transformylase (EC 2.1.2.2), encoded by ADE8.
- 5'-phosphoribosyl-N-formylglycineamide + ATP + H2O + L-glutamine => 5'-phosphoribosyl-N-formylglycineamidine + ADP + H+ + L-glutamate + phosphate in the cytoplasm. 5'-phosphoribosylformyl glycinamidine synthetase (EC 6.3.5.3), encoded by ADE6.
- 5'-phosphoribosyl-N-formylglycineamidine + ATP => 5'-phosphoribosyl-5-aminoimidazole + ADP + H+ + phosphate in the cytoplasm. phopshoribosylaminoimidazole synthetase (EC 6.3.3.1, 6.3.4.13), encoded by ADE57. MetaNetX ID curated (PR #220) | alternative MetaNetX ID MNXR108734 (PR #220) | model.S(601,678) curated (PR #222)
- 5'-phosphoribosyl-5-aminoimidazole + CO2 => H+ + phosphoribosyl-carboxy-aminoimidazole in the cytoplasm. phosphoribosylaminoimidazole-carboxylase (EC 4.1.1.21), encoded by ADE2. alternative MetaNetX ID MNXR136160 (PR #220) | KEGG ID curated (PR #220) | alternative KEGG ID "R07404, R7405" (PR #220) | model.S(288,700) curated (PR #222) | model.S(324,700) curated (PR #222) | model.S(610,700) curated (PR #222) | model.S(1035,700) curated (PR #222)
- ATP + L-aspartate + phosphoribosyl-carboxy-aminoimidazole => 5'-phosphoribosyl-4-(N-succinocarboxamide)-5-aminoimidazole + ADP + 2 H+ + phosphate in the cytoplasm. phosphoribosyl amino imidazolesuccinocarbozamide synthetase (EC 6.3.2.6), encoded by ADE1. model.S(601,697) curated (PR #222)
- 5'-phosphoribosyl-4-(N-succinocarboxamide)-5-aminoimidazole => AICAR + fumarate in the cytoplasm. adenylosuccinate lyase (AICAR) (EC 4.3.2.2), encoded by ADE13.
- 10-formyl-THF + AICAR <=> phosphoribosyl-formamido-carboxamide + THF in the cytoplasm. phosphoribosylaminoimidazolecarboxamide formyltransferase (EC 2.1.2.3, 3.5.4.10), encoded by ADE16 or ADE17.
- phosphoribosyl-formamido-carboxamide <=> H2O + IMP in the cytoplasm. inosine monophosphate cyclohydrolase (EC 2.1.2.3, 3.5.4.10), encoded by ADE16 or ADE17.
- GTP + IMP + L-aspartate => adenylo-succinate + GDP + 2 H+ + phosphate in the cytoplasm. adenylosuccinate synthase (EC 6.3.4.4), encoded by ADE12.
- adenylo-succinate <=> AMP + fumarate in the cytoplasm. adenylosuccinate lyase (EC 4.3.2.2), encoded by ADE13.
- H2O + IMP + NAD => H+ + NADH + xanthosine-5-phosphate in the cytoplasm. IMP dehydrogenase (EC 1.1.1.205), encoded by IMD2 or IMD3 or IMD4. PMID 11003640.
- ATP + H2O + L-glutamine + xanthosine-5-phosphate => AMP + diphosphate + GMP + 2 H+ + L-glutamate in the cytoplasm. GMP synthase (EC 6.3.5.2), encoded by GUA1.
- ATP + GMP => ADP + GDP in the cytoplasm. guanylate kinase (EC 2.7.4.8), encoded by GUK1.
- dATP + GMP <=> dADP + GDP in the cytoplasm. guanylate kinase (GMP:dATP) (EC 2.7.4.8), encoded by GUK1.
- dADP + H+ + H2O => ammonium + dIDP in the cytoplasm. dADP deamination, no gene assigned.
- ATP + dAMP <=> ADP + dADP in the cytoplasm. deoxyadenylate kinase, encoded by FAP7.
- H2O + xanthosine-5-phosphate => phosphate + xanthosine in the cytoplasm. 5'-nucleotidase (XMP), no gene assigned.
- ATP + H+ + TRX1 => dATP + H2O + TRX1 disulphide in the cytoplasm. ribonucleoside-triphosphate reductase (ATP), encoded by TRX2. alternative MetaNetX ID MNXR137376 (PR #220) | model.S(601,741) curated (PR #222)
- dATP + H+ + H2O => ammonium + dITP in the cytoplasm. dATP deamination, no gene assigned.
- dATP + H2O => dAMP + diphosphate + H+ in the cytoplasm. Inosine triphosphate pyrophosphatase (ITPase) (Inosine triphosphatase) (EC 3.6.1.9) (Hydroxylaminopurine sensitivity protein 1) (Non-canonical purine NTP pyrophosphatase) (Non-standard purine NTP pyrophosphatase) (Nucleoside-triphosphate diphosphatase) (Nucleoside-triphosphate pyrophosphatase) (NTPase), encoded by HAM1. added after new annotation (PR #142)
- dATP + H2O => dADP + H+ + phosphate in the cytoplasm. Endopolyphosphatase (EC 3.6.1.10) (Deoxyadenosine triphosphate phosphohydrolase) (dATP phosphohydrolase) (EC 3.6.1.-) (Exopolyphosphatase) (EC 3.6.1.11) (Phosphate metabolism protein 5), encoded by PPN1. added after new annotation (PR #142)
- GTP + H+ + TRX1 => dGTP + H2O + TRX1 disulphide in the cytoplasm. ribonucleoside-triphosphate reductase (GTP), encoded by TRX2. alternative MetaNetX ID MNXR137377 (PR #220) | model.S(601,743) curated (PR #222)
- dGTP + H2O => dGDP + H+ + phosphate in the cytoplasm. nucleoside-triphosphatase (dGTP), no gene assigned.
- ATP + dGMP <=> ADP + dGDP in the cytoplasm. deoxyguanylate kinase (dGMP:ATP) (EC 2.7.4.8), encoded by GUK1.
- dGDP + H2O => dGMP + H+ + phosphate in the cytoplasm. nucleoside-diphosphatase (dGDP), no gene assigned.
- dGTP + H2O => dGMP + diphosphate + H+ in the cytoplasm. 2'-Deoxyguanosine 5'-triphosphate diphosphohydrolase (EC 3.6.1.9), encoded by HAM1. added after new annotation (PR #142)
- ADP + H+ + TRX1 => dADP + H2O + TRX1 disulphide in the cytoplasm. ribonucleotide reductase (EC 1.17.4.1), encoded by RNR1 or RNR4 or RNR3 or RNR2. alternative MetaNetX ID MNXR137337 (PR #220) | model.S(601,745) curated (PR #222)
- ADP + H+ + TRX1 => dADP + H2O + TRX1 disulphide in the nucleus. ribonucleotide reductase (EC 1.17.4.1), encoded by RNR1 or RNR4 or RNR3 or RNR2. alternative MetaNetX ID MNXR137337 (PR #220) | model.S(607,746) curated (PR #222)
- GDP + H+ + TRX1 => dGDP + H2O + TRX1 disulphide in the cytoplasm. ribonucleotide reductase (EC 1.17.4.1), encoded by RNR1 or RNR4 or RNR3 or RNR2. alternative MetaNetX ID MNXR137338 (PR #220) | model.S(601,749) curated (PR #222)
- GDP + H+ + TRX1 => dGDP + H2O + TRX1 disulphide in the nucleus. ribonucleotide reductase (EC 1.17.4.1), encoded by RNR1 or RNR4 or RNR3 or RNR2. alternative MetaNetX ID MNXR137338 (PR #220) | model.S(607,750) curated (PR #222)
- AMP + H2O => adenosine + phosphate in the cytoplasm. 5'-nucleotidase (AMP), no gene assigned.
- adenosine + ATP => ADP + AMP + H+ in the cytoplasm. adenosine kinase (EC 2.7.1.20), encoded by ADO1.
- adenosine + phosphate <=> adenine + alpha-D-ribose 1-phosphate(2-) in the cytoplasm. adenosine phosphorylase (EC 2.4.2.1), encoded by PNP1. New rxns from databases curation (PR #304)
- adenine + PRPP => AMP + diphosphate in the cytoplasm. adenine phosphoribosyltransferase (EC 2.4.2.7), encoded by APT2 or APT1. PMID 9864350.
- ATP + H+ + H2O => ammonium + ITP in the cytoplasm. ATP deamination, no gene assigned.
- ADP + H+ + H2O => ammonium + IDP in the cytoplasm. ADP deamination, no gene assigned.
- ATP + inosine => ADP + H+ + IMP in the cytoplasm. insosine kinase, no gene assigned.
- H2O + ribonucleoside 5'-triphosphate => diphosphate + H+ + ribonucleoside 5'-phosphate in the cytoplasm. nucleoside-triphosphate diphosphohydrolase (EC 3.6.1.9), encoded by HAM1. added after new annotation (PR #142)
- dTTP + H2O => diphosphate + dTMP + H+ in the cytoplasm. dTTP diphosphohydrolase (EC 3.6.1.9), encoded by HAM1. added after new annotation (PR #142)
- H2O + 2'-deoxyribonucleoside 5'-triphosphate <=> diphosphate + H+ + 2'-deoxyribonucleoside 5'-phosphate in the cytoplasm. Inosine triphosphate pyrophosphatase (ITPase) (Inosine triphosphatase) (EC 3.6.1.9) (Hydroxylaminopurine sensitivity protein 1) (Non-canonical purine NTP pyrophosphatase) (Non-standard purine NTP pyrophosphatase) (Nucleoside-triphosphate diphosphatase) (Nucleoside-triphosphate pyrophosphatase) (NTPase), encoded by HAM1. added after new annotation (PR #142)
- H2O + polyphosphate <=> H+ + 2 phosphate in the cytoplasm. Polyphosphate phosphohydrolase (EC 3.6.1.10, 3.6.1.-, 3.6.1.11), encoded by PPX1 or PPN1. added after new annotation (PR #142)
- H2O + guanosine 2'-monophosphate => guanosine + phosphate in the cytoplasm. alkaline phosphatase (EC 3.1.3.-), no gene assigned. added after the Biolog update (PR #149); metacyc:RXN-14512;guanosine 2'-monophosphate_P Source
- ATP + guanosine => ADP + GMP + H+ in the cytoplasm. guanosine kinase, no gene assigned.
- H2O + 3'-GMP => guanosine + phosphate in the cytoplasm. Guanosine 3'-phosphate phosphohydrolase (EC 3.1.3.6), no gene assigned. added after the Biolog update (PR #149); rhea:27862;3'-GMP_P Source
- H2O + 3'-AMP => adenosine + phosphate in the cytoplasm. adenosine 3'-phosphate phosphohydrolase (EC 3.1.3.6), no gene assigned. added after the Biolog update (PR #149); rhea:27898;3'-AMP_P Source
- H2O + triphosphate => diphosphate + phosphate in the cytoplasm. Triphosphate phosphohydrolase (EC 3.6.1.25), encoded by PPX1 or PPN1. added after the Biolog update (PR #149); rhea:14157;triphosphate_P Source
- adenosine 2'-phosphate + H2O => adenosine + phosphate in the cytoplasm. alkaline phosphatase (EC 3.1.3.-), no gene assigned. added after the Biolog update (PR #149); rhea:37343;adenosine 2'-phosphate_P Source
- GTP => 3',5'-cyclic GMP + diphosphate in the cytoplasm. guanylate cyclase (EC 4.6.1.2), encoded by CYR1. New rxns from databases curation (PR #304)

Subsystem: Purine metabolism